One subsystem of Path2Models BMID000000140811, a genome-scale metabolic model of Ehrlichia ruminantium (strain Welgevonden): 11 reactions and 5 genes.
The model assigns no subsystems; reactions are grouped by the KEGG pathway of their KEGG reaction, so a group may be only a fragment of its pathway. Arrows are two-way because the pipeline did not curate directions.

1. 7,8-dihydropteroate:L-glutamate ligase (ADP-forming), EC 6.3.2.12, 6.3.2.17
   H(+) + dihydrofolate(2-) + ADP + phosphate <=> ATP + L-glutamate + 7,8-dihydropteroate  (intracellular)
   Genes: ERUM_RS02005 [Erum3680]

2. 2-amino-4-hydroxy-6-hydroxymethyl-7,8-dihydropteridine-diphosphate:4-aminobenzoate 2-amino-4-hydroxydihydropteridine-6-methenyltransferase, EC 2.5.1.15
   2-Amino-4-hydroxy-6-hydroxymethyl-7,8-dihydropteridine diphosphate + 4-aminobenzoate <=> diphosphate(3-) + 7,8-dihydropteroate  (intracellular)
   Genes: folP [Erum6280] or folP [Erum6290]

3. 2-amino-4-hydroxy-6-hydroxymethyl-7,8-dihydropteridine:4-aminobenzoate 2-amino-4-hydroxydihydropteridine-6-methenyltransferase, EC 2.5.1.15
   H2O + 7,8-dihydropteroate <=> 4-aminobenzoate + 2-amino-6-(hydroxymethyl)-7,8-dihydropteridin-4-ol  (intracellular)
   Genes: folP [Erum6280] or folP [Erum6290]

4. ATP:2-amino-4-hydroxy-6-hydroxymethyl-7,8-dihydropteridine 6'-pyrophosphotransferase, EC 2.7.6.3
   H(+) + 2-Amino-4-hydroxy-6-hydroxymethyl-7,8-dihydropteridine diphosphate + AMP <=> ATP + 2-amino-6-(hydroxymethyl)-7,8-dihydropteridin-4-ol  (intracellular)
   Genes: folK [Erum6520]

5. 2-amino-4-hydroxy-6-(D-erythro-1,2,3-trihydroxypropyl)-7,8-dihydropteridine glycolaldehyde-lyase, EC 4.1.2.25
   7,8-dihydroneopterin <=> glycolaldehyde + 2-amino-6-(hydroxymethyl)-7,8-dihydropteridin-4-ol  (intracellular)
   Genes: ERUM_RS02235 [Erum4080]

6. Tetrahydrofolyl-[Glu](n):L-glutamate gamma-ligase (ADP-forming), EC 6.3.2.17
   Tetrahydrofolyl-[Glu](n) + ATP + L-glutamate <=> Tetrahydrofolyl-[Glu](n) + ADP + phosphate  (intracellular)
   Genes: ERUM_RS02005 [Erum3680]

7. Tetrahydrofolate:L-glutamate gamma-ligase (ADP-forming), EC 6.3.2.17
   ATP + (6S)-5,6,7,8-tetrahydrofolate + L-glutamate <=> a tetrahydrofolate-glutamate + ADP + phosphate  (intracellular)
   Genes: ERUM_RS02005 [Erum3680]

8. 2-Amino-4-hydroxy-6-(erythro-1,2,3-trihydroxypropyl) dihydropteridine triphosphate hydrolase, EC 3.5.4.16
   H(+) + H2O + 7,8-dihydroneopterin 3'-triphosphate(4-) <=> 2,5-Diamino-6-(5'-triphosphoryl-3',4'-trihydroxy-2'-oxopentyl)- amino-4-oxopyrimidine  (intracellular)
   Genes: folE [Erum4000]

9. 2,5-Diaminopyrimidine nucleoside triphosphate mutase, EC 3.5.4.16
   H(+) + triaminopyrimidine triphosphate <=> 2,5-Diamino-6-(5'-triphosphoryl-3',4'-trihydroxy-2'-oxopentyl)- amino-4-oxopyrimidine  (intracellular)
   Genes: folE [Erum4000]

10. GTP 8,9-hydrolase, EC 3.5.4.16
   H(+) + H2O + GTP <=> Formamidopyrimidine nucleoside triphosphate  (intracellular)
   Genes: folE [Erum4000]

11. formamidopyrimidine nucleoside triphosphate amidohydrolase, EC 3.5.4.16
   H2O + Formamidopyrimidine nucleoside triphosphate <=> 2 H(+) + formate + triaminopyrimidine triphosphate  (intracellular)
   Genes: folE [Erum4000]

Subsystem: Folate biosynthesis